De Novo Triacylglycerol Biosynthesis TG(15:0/18:4(6Z,9Z,12Z,15Z)/22:0) (SMP0095935, PW096958)

Organism: Drosophila melanogaster
Category: Metabolic

Summary
A triglyceride (TG, triacylglycerol, TAG, or triacylglyceride) is an ester derived from glycerol and three fatty acids. Triglycerides are the main constituents of body fat in humans and other animals, as well as vegetable fat (Wikipedia). De novo biosynthesis of triglycerides is also known as the phosphatidic acid pathway. All membrane-localized enzymes are coloured dark green in the image. First, dihydroxyacetone phosphate (or glycerone phosphate) from glycolysis is used by the cytoplasmic enzyme glycerol-3-phosphate dehydrogenase [NAD(+)] to synthesize sn-glycerol 3-phosphate. Second, the mitochondrial outer membrane enzyme glycerol-3-phosphate acyltransferase esterifies an acyl-group to the sn-1 position of sn-glycerol 3-phosphate to form 1-acyl-sn-glycerol 3-phosphate (lysophosphatidic acid or LPA). The next three steps are localized to the endoplasmic reticulum membrane. The enzyme 1-acyl-sn-glycerol-3-phosphate acyltransferase converts LPA into phosphatidic acid (1,2-diacyl-sn-glycerol 3-phosphate) by esterifying an acyl-group to the sn-2 position of the glycerol backbone. Next, phosphatidate phosphatase catalyzes the conversion of phosphatidic acid into diacylglycerol. Last, the enzyme diacylglycerol O-acyltransferase synthesizes triacylglycerol from diacylglycerol and a fatty acyl-CoA.

Proteins
Putative phosphatidate phosphatase (wun, Q9V576); BcDNA.GH07066 (mino, Q9Y137); O-acyltransferase (CG8112, Q8MYW9); 1-acyl-sn-glycerol-3-phosphate acyltransferase (Agpat1, Q9VYJ4); Glycerol-3-phosphate dehydrogenase [NAD(+)], cytoplasmic (Gpdh, Q9VML0)

Metabolites
Coenzyme A; DG(15:0/18:4(6Z,9Z,12Z,15Z)/0:0); Dihydroxyacetone phosphate; Docosanoyl-CoA; Glycerol 3-phosphate; Hydrogen Ion; LPA(15:0/0:0); NAD; NADH; PA(15:0/18:4(6Z,9Z,12Z,15Z)); Pentadecanoyl-CoA; Phosphate; Stearidonoyl-CoA; TG(15:0/18:4(6Z,9Z,12Z,15Z)/22:0); Water

Reactions and transport
1. NADH + Dihydroxyacetone phosphate + Hydrogen Ion => NAD + Glycerol 3-phosphate; catalysed by Glycerol-3-phosphate dehydrogenase [NAD(+)], cytoplasmic (Gpdh)
2. Pentadecanoyl-CoA + Glycerol 3-phosphate => Coenzyme A + LPA(15:0/0:0); catalysed by BcDNA.GH07066 (mino)
3. Transport: LPA(15:0/0:0) [Mitochondrial Outer Membrane] => LPA(15:0/0:0) [Endoplasmic Reticulum Membrane]
4. LPA(15:0/0:0) + Stearidonoyl-CoA => Coenzyme A + PA(15:0/18:4(6Z,9Z,12Z,15Z)); catalysed by 1-acyl-sn-glycerol-3-phosphate acyltransferase (Agpat1)
5. Water + PA(15:0/18:4(6Z,9Z,12Z,15Z)) => DG(15:0/18:4(6Z,9Z,12Z,15Z)/0:0) + Phosphate; catalysed by Phosphatidate phosphatase (wun)
6. Docosanoyl-CoA + DG(15:0/18:4(6Z,9Z,12Z,15Z)/0:0) => Coenzyme A + TG(15:0/18:4(6Z,9Z,12Z,15Z)/22:0); catalysed by O-acyltransferase (CG8112)

Linked pathways
Glycolysis via Dihydroxyacetone phosphate